EMBL GEMs Novosphingobium aromaticivorans DSM 12444: Membrane Lipid Metabolism
Organism: Novosphingobium aromaticivorans DSM 12444
56 reactions and 39 genes.
The model file names no subsystems; reactions are grouped by the subsystem or pathway that their identifiers have in BiGG, VMH, KEGG or MetaCyc, so a group may be only a fragment of its pathway.

- Butanoyl-CoA + FAD <=> Crotonoyl-CoA + FADH2 in the cytosol. Acyl-CoA dehydrogenase (butanoyl-CoA) (EC 1.3.99.3), encoded by WP_011444517.1 or WP_011444659.1 or WP_011444883.1 or WP_011445753.1 or WP_011906853.1 or WP_011907027.1.
- (S)-3-Hydroxybutanoyl-CoA <=> Crotonoyl-CoA + H2O in the cytosol. 3-hydroxyacyl-CoA dehydratase (3-hydroxybutanoyl-CoA) (EC 4.2.1.55), encoded by WP_011444179.1 or WP_011444519.1 or WP_011444528.1 or WP_011445075.1 or WP_011445183.1 or WP_011445391.1 or WP_011906704.1 or WP_011906868.1.
- FAD + Hexanoyl-CoA (n-C6:0CoA) <=> FADH2 + Trans-Hex-2-enoyl-CoA in the cytosol. Acyl-CoA dehydrogenase (hexanoyl-CoA) (EC 1.3.99.3), encoded by WP_011444517.1 or WP_011444659.1 or WP_011444883.1 or WP_011445753.1 or WP_011906853.1 or WP_011907027.1.
- (S)-3-Hydroxyhexanoyl-CoA <=> H2O + Trans-Hex-2-enoyl-CoA in the cytosol. 3-hydroxyacyl-CoA dehydratase (3-hydroxyhexanoyl-CoA) (EC 4.2.1.74), encoded by WP_011444164.1 or WP_011444179.1 or WP_011444519.1 or WP_011444528.1 or WP_011445075.1 or WP_011445183.1 or WP_011445391.1 or WP_011906704.1 or WP_011906868.1.
- FAD + Octanoyl-CoA (n-C8:0CoA) <=> FADH2 + Trans-Oct-2-enoyl-CoA in the cytosol. Acyl-CoA dehydrogenase (octanoyl-CoA) (EC 1.3.99.3), encoded by WP_011444659.1 or WP_011444883.1 or WP_011445753.1 or WP_011906853.1 or WP_011907027.1.
- (S)-3-Hydroxyoctanoyl-CoA <=> H2O + Trans-Oct-2-enoyl-CoA in the cytosol. 3-hydroxyacyl-CoA dehydratase (3-hydroxyoctanoyl-CoA) (EC 4.2.1.74), encoded by WP_011444164.1 or WP_011444179.1 or WP_011444519.1 or WP_011444528.1 or WP_011445075.1 or WP_011445183.1 or WP_011445391.1 or WP_011906704.1 or WP_011906868.1.
- Dodecanoyl-CoA (n-C12:0CoA) + FAD => Trans-Dodec-2-enoyl-CoA + FADH2 in the cytosol. Acyl-CoA dehydrogenase (dodecanoyl-CoA) (EC 1.3.99.3), encoded by WP_011444659.1 or WP_011444883.1 or WP_011445753.1 or WP_011906853.1 or WP_011907027.1.
- (S)-3-Hydroxydodecanoyl-CoA <=> Trans-Dodec-2-enoyl-CoA + H2O in the cytosol. 3-hydroxyacyl-CoA dehydratase (3-hydroxydodecanoyl-CoA) (EC 4.2.1.74), encoded by WP_011444179.1 or WP_011444519.1 or WP_011444528.1 or WP_011445075.1 or WP_011445183.1 or WP_011445391.1 or WP_011906868.1.
- FAD + Tetradecanoyl-CoA (n-C14:0CoA) <=> FADH2 + Trans-Tetradec-2-enoyl-CoA in the cytosol. Acyl-CoA dehydrogenase (tetradecanoyl-CoA) (EC 1.3.99.3), encoded by WP_011444659.1 or WP_011444883.1 or WP_011445753.1 or WP_011906853.1 or WP_011907027.1.
- Tetradecenoyl-CoA (n-C14:1CoA) <=> Trans-Tetradec-2-enoyl-CoA in the cytosol. 3-cis-2-trans-enoyl-CoA isomerase (EC 5.3.3.8), encoded by WP_011444179.1 or WP_011444528.1 or WP_011445075.1 or WP_011445088.1 or WP_011445183.1 or WP_011445391.1 or WP_011906868.1.
- (S)-3-Hydroxytetradecanoyl-CoA <=> H2O + Trans-Tetradec-2-enoyl-CoA in the cytosol. 3-hydroxyacyl-CoA dehydratase (3-hydroxytetradecanoyl-CoA) (EC 4.2.1.74), encoded by WP_011444164.1 or WP_011444179.1 or WP_011444519.1 or WP_011444528.1 or WP_011445075.1 or WP_011445183.1 or WP_011445391.1 or WP_011906704.1 or WP_011906868.1.
- FAD + Stearoyl-CoA (n-C18:0CoA) <=> FADH2 + Trans-Octadec-2-enoyl-CoA in the cytosol. Acyl-CoA dehydrogenase (octadecanoyl-CoA), encoded by WP_011444659.1 or WP_011444883.1 or WP_011445753.1 or WP_011906853.1 or WP_011907027.1.
- Octadecenoyl-CoA (n-C18:1CoA) <=> Trans-Octadec-2-enoyl-CoA in the cytosol. 3-cis-2-trans-enoyl-CoA isomerase (EC 5.3.3.8), encoded by WP_011444179.1 or WP_011444528.1 or WP_011445075.1 or WP_011445088.1 or WP_011445183.1 or WP_011445391.1 or WP_011906868.1.
- (S)-3-Hydroxyoctadecanoyl-CoA <=> H2O + Trans-Octadec-2-enoyl-CoA in the cytosol. 3-hydroxyacyl-CoA dehydratase (3-hydroxyoctadecanoyl-CoA) (EC 4.2.1.134), encoded by WP_011444179.1 or WP_011444528.1 or WP_011445075.1 or WP_011445183.1 or WP_011445391.1 or WP_011906868.1.
- Hexadecenoyl-CoA (n-C16:1CoA) <=> Trans-Hexadec-2-enoyl-CoA in the cytosol. 3-cis-2-trans-enoyl-CoA isomerase (EC 5.3.3.8), encoded by WP_011444179.1 or WP_011444528.1 or WP_011445075.1 or WP_011445088.1 or WP_011445183.1 or WP_011445391.1 or WP_011906868.1.
- FAD + Palmitoyl-CoA (n-C16:0CoA) <=> FADH2 + Trans-Hexadec-2-enoyl-CoA in the cytosol. Acyl-CoA dehydrogenase (hexadecanoyl-CoA) (EC 1.3.99.3), encoded by WP_011444659.1 or WP_011444883.1 or WP_011445753.1 or WP_011906853.1 or WP_011907027.1.
- (S)-3-Hydroxyhexadecanoyl-CoA <=> H2O + Trans-Hexadec-2-enoyl-CoA in the cytosol. 3-hydroxyacyl-CoA dehydratase (3-hydroxyhexadecanoyl-CoA) (EC 4.2.1.74), encoded by WP_011444164.1 or WP_011444179.1 or WP_011444519.1 or WP_011444528.1 or WP_011445075.1 or WP_011445183.1 or WP_011445391.1 or WP_011906704.1 or WP_011906868.1.
- 2 Acetyl-CoA <=> Acetoacetyl-CoA + CoA in the cytosol. Acetyl-CoA C-acetyltransferase (EC 2.3.1.9), encoded by WP_011444468.1 or WP_011444526.1 or WP_011444728.1 or WP_011444881.1 or WP_011445992.1 or WP_011907063.1 or WP_041551665.1.
- Acetoacetyl-CoA + H+ + NADH <=> (S)-3-Hydroxybutanoyl-CoA + NAD+ in the cytosol. 3-hydroxyacyl-CoA dehydrogenase (acetoacetyl-CoA) (EC 1.1.1.35), encoded by WP_011444215.1 or WP_011444528.1.
- (S)-3-Hydroxybutanoyl-CoA + NAD+ => Acetoacetyl-CoA + H+ + NADH in the cytosol. 3-hydroxyacyl-CoA dehydrogenase (acetoacetyl-CoA) (EC 1.1.1.35), encoded by WP_011444528.1 or WP_011445088.1 or WP_011906695.1.
- Acetoacetyl-CoA + CoA => 2 Acetyl-CoA in the cytosol. 3-ketoacyl-CoA thiolase (EC 2.3.1.9), encoded by WP_011445949.1 or WP_041551665.1.
- Acetyl-CoA + Butanoyl-CoA <=> 3-Oxohexanoyl-CoA + CoA in the cytosol. Acetyl-CoA C-acyltransferase (butanoyl-CoA) (r) (EC 2.3.1.9), encoded by WP_011444468.1 or WP_011444728.1 or WP_011444881.1 or WP_011445992.1 or WP_041551665.1.
- 3-Oxohexanoyl-CoA + H+ + NADH <=> (S)-3-Hydroxyhexanoyl-CoA + NAD+ in the cytosol. 3-hydroxyacyl-CoA dehydrogenase (3-oxohexanoyl-CoA) (EC 1.1.1.35), encoded by WP_011444215.1 or WP_011444528.1.
- (S)-3-Hydroxyhexanoyl-CoA + NAD+ => 3-Oxohexanoyl-CoA + H+ + NADH in the cytosol. 3-hydroxyacyl-CoA dehydrogenase (3-oxohexanoyl-CoA) (EC 1.1.1.35), encoded by WP_011444528.1 or WP_011445088.1 or WP_011906695.1.
- Acetyl-CoA + Hexanoyl-CoA (n-C6:0CoA) <=> 3-Oxooctanoyl-CoA + CoA in the cytosol. Acetyl-CoA C-acyltransferase (hexanoyl-CoA) (r) (EC 2.3.1.9), encoded by WP_011444468.1 or WP_011444728.1 or WP_011445992.1 or WP_041551665.1.
- 3-Oxooctanoyl-CoA + H+ + NADH <=> (S)-3-Hydroxyoctanoyl-CoA + NAD+ in the cytosol. 3-hydroxyacyl-CoA dehydrogenase (3-oxooctanoyl-CoA) (EC 1.1.1.35), encoded by WP_011444215.1 or WP_011444528.1.
- (S)-3-Hydroxyoctanoyl-CoA + NAD+ => 3-Oxooctanoyl-CoA + H+ + NADH in the cytosol. 3-hydroxyacyl-CoA dehydrogenase (3-oxooctanoyl-CoA) (EC 1.1.1.35), encoded by WP_011444528.1 or WP_011445088.1 or WP_011906695.1.
- Acetyl-CoA + Octanoyl-CoA (n-C8:0CoA) <=> 3-Oxodecanoyl-CoA + CoA in the cytosol. Acetyl-CoA C-acyltransferase (octanoyl-CoA) (r) (EC 2.3.1.9), encoded by WP_011444468.1 or WP_011444728.1 or WP_011445992.1 or WP_041551665.1.
- 3-Oxodecanoyl-CoA + H+ + NADH <=> (S)-3-Hydroxydecanoyl-CoA + NAD+ in the cytosol. 3-hydroxyacyl-CoA dehydrogenase (3-oxodecanoyl-CoA) (EC 1.1.1.35), encoded by WP_011444215.1 or WP_011444528.1.
- (S)-3-Hydroxydecanoyl-CoA <=> Trans-Dec-2-enoyl-CoA + H2O in the cytosol. 3-hydroxyacyl-CoA dehydratase (3-hydroxydecanoyl-CoA) (EC 4.2.1.74), encoded by WP_011444164.1 or WP_011444179.1 or WP_011444519.1 or WP_011444528.1 or WP_011445075.1 or WP_011445183.1 or WP_011445391.1 or WP_011906704.1 or WP_011906868.1.
- Decanoyl-CoA (n-C10:0CoA) + FAD <=> Trans-Dec-2-enoyl-CoA + FADH2 in the cytosol. Acyl-CoA dehydrogenase (decanoyl-CoA) (EC 1.3.99.3), encoded by WP_011444659.1 or WP_011444883.1 or WP_011445753.1 or WP_011906853.1 or WP_011907027.1.
- (S)-3-Hydroxydecanoyl-CoA + NAD+ => 3-Oxodecanoyl-CoA + H+ + NADH in the cytosol. 3-hydroxyacyl-CoA dehydrogenase (3-oxodecanoyl-CoA) (EC 1.1.1.35), encoded by WP_011444528.1 or WP_011445088.1 or WP_011906695.1.
- Acetyl-CoA + Dodecanoyl-CoA (n-C12:0CoA) <=> 3-Oxotetradecanoyl-CoA + CoA in the cytosol. Acetyl-CoA C-acyltransferase (dodecanoyl-CoA) (r) (EC 2.3.1.9), encoded by WP_011444468.1 or WP_011444728.1 or WP_011445992.1 or WP_041551665.1.
- 3-Oxotetradecanoyl-CoA + H+ + NADH <=> (S)-3-Hydroxytetradecanoyl-CoA + NAD+ in the cytosol. 3-hydroxyacyl-CoA dehydrogenase (3-oxotetradecanoyl-CoA) (EC 1.1.1.35), encoded by WP_011444215.1 or WP_011444528.1.
- (S)-3-Hydroxytetradecanoyl-CoA + NAD+ => 3-Oxotetradecanoyl-CoA + H+ + NADH in the cytosol. 3-hydroxyacyl-CoA dehydrogenase (3-oxotetradecanoyl-CoA) (EC 1.1.1.35), encoded by WP_011444528.1 or WP_011445088.1 or WP_011906695.1.
- Acetyl-CoA + Tetradecanoyl-CoA (n-C14:0CoA) <=> 3-Oxohexadecanoyl-CoA + CoA in the cytosol. Acetyl-CoA C-acyltransferase (tetradecanoyl-CoA) (r) (EC 2.3.1.9), encoded by WP_011444468.1 or WP_011444728.1 or WP_011445992.1 or WP_041551665.1.
- 3-Oxohexadecanoyl-CoA + H+ + NADH <=> (S)-3-Hydroxyhexadecanoyl-CoA + NAD+ in the cytosol. 3-hydroxyacyl-CoA dehydrogenase (3-oxohexadecanoyl-CoA) (EC 1.1.1.35), encoded by WP_011444215.1 or WP_011444528.1.
- (S)-3-Hydroxyhexadecanoyl-CoA + NAD+ => 3-Oxohexadecanoyl-CoA + H+ + NADH in the cytosol. 3-hydroxyacyl-CoA dehydrogenase (3-oxohexadecanoyl-CoA) (EC 1.1.1.35), encoded by WP_011444528.1 or WP_011445088.1 or WP_011906695.1.
- 3-Oxooctadecanoyl-CoA + CoA <=> Acetyl-CoA + Palmitoyl-CoA (n-C16:0CoA) in the cytosol. Acetyl-CoA acyltransferase (hexadecanoyl-CoA), (r), encoded by WP_011444468.1 or WP_011444728.1 or WP_011445992.1 or WP_041551665.1.
- Acetyl-CoA + ATP + Bicarbonate => ADP + H+ + Malonyl-CoA + Phosphate in the cytosol. Acetyl-CoA carboxylase (EC 6.4.1.2), encoded by WP_011444958.1 and WP_011445726.1 and WP_011445727.1 and WP_041550272.1.
- Acyl carrier protein + Malonyl-CoA <=> CoA + Malonyl-[acyl-carrier protein] in the cytosol. Malonyl-CoA-ACP transacylase (EC 2.3.1.86), encoded by WP_011444705.1 or WP_011445085.1.
- Acetoacetyl-ACP + 14 H+ + 4 Malonyl-[acyl-carrier protein] + 10 NADPH => 4 Acyl carrier protein + 4 CO2 + Dodecanoyl-ACP (n-C12:0ACP) + 5 H2O + 10 NADP+ in the cytosol. Fatty acid biosynthesis (n-C12:0), encoded by WP_011443714.1 and WP_011444998.1 and WP_011445037.1 and WP_011445086.1.
- Acyl carrier protein + Acetyl-CoA <=> Acetyl-ACP + CoA in the cytosol. Acetyl-CoA ACP transacylase (EC 2.3.1.86), encoded by WP_011444998.1 or WP_011446008.1 or (WP_011444997.1 and WP_011446008.1).
- Acetyl-ACP + H+ + Malonyl-[acyl-carrier protein] => Acyl carrier protein + Acetoacetyl-ACP + CO2 in the cytosol. Beta-ketoacyl-ACP synthase (EC 2.3.1.86), encoded by WP_011444998.1 or WP_011446008.1.
- Acetoacetyl-ACP + 17 H+ + 5 Malonyl-[acyl-carrier protein] + 12 NADPH => 5 Acyl carrier protein + 5 CO2 + 6 H2O + Myristoyl-ACP (n-C14:0ACP) + 12 NADP+ in the cytosol. Fatty acid biosynthesis (n-C14:0), encoded by WP_011443714.1 and WP_011444998.1 and WP_011445037.1 and WP_011445086.1.
- Acetoacetyl-ACP + 20 H+ + 6 Malonyl-[acyl-carrier protein] + 14 NADPH => 6 Acyl carrier protein + 6 CO2 + 7 H2O + 14 NADP+ + Palmitoyl-ACP (n-C16:0ACP) in the cytosol. Fatty acid biosynthesis (n-C16:0), encoded by WP_011443714.1 and WP_011444998.1 and WP_011445037.1 and WP_011445086.1.
- Dodecanoyl-ACP (n-C12:0ACP) + 2 H+ + Malonyl-[acyl-carrier protein] + NADPH => (R)-3-Hydroxytetradecanoyl-[acyl-carrier protein] + Acyl carrier protein + CO2 + NADP+ in the cytosol. 3-hydroxy-myristoyl-ACP synthesis, encoded by WP_011444998.1 and WP_011445086.1.
- Acetyl-CoA + H+ + Malonyl-[acyl-carrier protein] => Acetoacetyl-ACP + CO2 + CoA in the cytosol. Beta-ketoacyl-ACP synthase (2) (EC 2.3.1.180), encoded by WP_011444998.1 or WP_011446008.1.
- H+ + Malonyl-[acyl-carrier protein] => Acetyl-ACP + CO2 in the cytosol. Malonyl-ACP decarboxylase (EC 4.1.1.87), encoded by WP_011444998.1 or WP_011446008.1.
- 3-Oxododecanoyl-CoA + CoA => Acetyl-CoA + Decanoyl-CoA (n-C10:0CoA) in the cytosol. Acetyl-CoA C-acyltransferase (decanoyl-CoA) (r) (EC 2.3.1.9), encoded by WP_011444468.1 or WP_011444728.1 or WP_011445992.1 or WP_041551665.1.
- H2O + 0.02 CDPdiacylglycerol (E coli) => CMP + 2 H+ + 0.02 Phosphatidate (E.coli) in the cytosol. CDP-Diacylglycerol pyrophostatase (Ecoli), no gene assigned.
- CTP + H+ + 0.02 Phosphatidate (E.coli) <=> Diphosphate + 0.02 CDPdiacylglycerol (E coli) in the cytosol. CDP-Diacylglycerol synthetase (Ecoli), encoded by WP_083760964.1.
- 3-Oxododecanoyl-CoA + H+ + NADH <=> (S)-3-Hydroxydodecanoyl-CoA + NAD+ in the cytosol. 3-hydroxyacyl-CoA dehydrogenase (3-oxododecanoyl-CoA) (EC 1.1.1.35), encoded by WP_011444215.1 or WP_011444528.1.
- (S)-3-Hydroxydodecanoyl-CoA + NAD+ => 3-Oxododecanoyl-CoA + H+ + NADH in the cytosol. 3-hydroxyacyl-CoA dehydrogenase (3-oxododecanoyl-CoA) (EC 1.1.1.35), encoded by WP_011444528.1 or WP_011445088.1 or WP_011906695.1.
- 3-Oxooctadecanoyl-CoA + H+ + NADH <=> (S)-3-Hydroxyoctadecanoyl-CoA + NAD+ in the cytosol. 3-hydroxyacyl-CoA dehydrogenase (3-oxooctadecanoyl-CoA), peroxisomal (EC 1.1.1.35), encoded by WP_011444215.1 or WP_011444528.1.
- (S)-3-Hydroxyoctadecanoyl-CoA + NAD+ => 3-Oxooctadecanoyl-CoA + H+ + NADH in the cytosol. 3-hydroxyacyl-CoA dehydrogenase (3-oxooctadecanoyl-CoA) (EC 1.1.1.35), encoded by WP_011444528.1 or WP_011445088.1.

Genes: WP_011444468.1, WP_011444526.1, WP_011444728.1, WP_011444881.1, WP_011445992.1, WP_011907063.1, WP_041551665.1, WP_011444958.1, WP_011445726.1, WP_011445727.1, WP_041550272.1, WP_011444517.1, WP_011444659.1, WP_011444883.1, WP_011445753.1, WP_011906853.1, WP_011907027.1, WP_011444998.1, WP_011446008.1, WP_011444997.1, WP_011443714.1, WP_011445037.1, WP_011445086.1, WP_011444179.1, WP_011444528.1, WP_011445075.1, WP_011445088.1, WP_011445183.1, WP_011445391.1, WP_011906868.1, WP_083760964.1, WP_011444519.1, WP_011906704.1, WP_011444164.1, WP_011444215.1, WP_011906695.1, WP_011445949.1, WP_011444705.1, WP_011445085.1